Nucleotide Metabolism in an organism or community that the file does not name
Subsystem of SRR9205872.asm1 (Gibbons-Lab/2021_microbiome_course_data), a genome-scale metabolic model of an organism or community that the file does not name. It holds 45 reactions and 16 genes.
The model file names no subsystems; reactions are grouped by the subsystem or pathway that their identifiers have in BiGG, VMH, KEGG or MetaCyc, so a group may be only a fragment of its pathway.

- AMP + Inorganic triphosphate <=> ADP + Diphosphate in the cytosol. Adenylate kinase (Inorganic triphosphate) (EC 2.7.4.3), encoded by k141_196_32.
- AMP + Inorganic triphosphate <=> ADP + Diphosphate in the cytosol. Adenylate kinase (Inorganic triphosphate), encoded by k141_196_32.
- 5-amino-1-(5-phospho-D-ribosyl)imidazole + ATP + Bicarbonate => 5-amino-1-(5-phospho-D-ribosyl)imidazole-4-carboxylate + ADP + H+ + Phosphate in the cytosol. NCAIR synthetase and NCAIR mutase, encoded by k141_1185_31.
- L-Aspartate + Carbamoyl phosphate => N-Carbamoyl-L-aspartate + H+ + Phosphate in the cytosol. Aspartate carbamoyltransferase, encoded by k141_1004_63.
- ATP + Pyridoxamine => ADP + Pyridoxamine 5'-phosphate + H+ in the cytosol. ATP pyridoxal 5'-phosphotransferase, encoded by k141_1425_29.
- Cytidine + DTTP <=> CMP + DTDP + H+ in the cytosol. DTTP cytidine 5'-phosphotransferase, encoded by k141_2151_6.
- CMP + H2O + H+ => Ammonium + UMP in the cytosol. CMP deaminase (EC 3.5.4.12), encoded by k141_982_162.
- ATP + Ammonium + UTP => ADP + CTP + 2 H+ + Phosphate in the cytosol. CTP synthase  NH3 (EC 6.3.4.2), encoded by k141_1004_31.
- ATP + Cytidine => ADP + CMP + H+ in the cytosol. Cytidine kinase (ATP), encoded by k141_2151_6.
- Cytidine + GTP => CMP + GDP + H+ in the cytosol. Cytidine kinase (GTP), encoded by k141_2151_6.
- Cytidine + DGTP <=> CMP + DGDP + H+ in the cytosol. Cytidylate kinase (dCMP,dGTP), encoded by k141_2151_6.
- Cytidine + DATP => CMP + DADP + H+ in the cytosol. DATP cytidine 5'-phosphotransferase, encoded by k141_2151_6.
- DATP + Uridine => DADP + UMP + H+ in the cytosol. DATP uridine 5'-phosphotransferase, encoded by k141_2151_6.
- Cytidine + DCTP => CMP + DCDP + H+ in the cytosol. DCTP cytidine 5'-phosphotransferase, encoded by k141_2151_6.
- DGTP + Uridine => DGDP + UMP + H+ in the cytosol. DGTP uridine 5'-phosphotransferase, encoded by k141_2151_6.
- (S)-Dihydroorotate + NAD+ => H+ + NADH + Orotate in the cytosol. Dihydoorotic acid dehydrogenase NAD, encoded by k141_1143_61 and k141_1143_62.
- DTTP + Uridine => DTDP + UMP + H+ in the cytosol. DTTP uridine 5'-phosphotransferase, encoded by k141_2151_6.
- Cytidine + DUTP => CMP + DUDP + H+ in the cytosol. DUTP cytidine 5'-phosphotransferase, encoded by k141_2151_6.
- DUTP + Uridine => DUDP + UMP + H+ in the cytosol. DUTP uridine 5'-phosphotransferase, encoded by k141_2151_6.
- ATP + L-Glutamate + TRNA (Glu) => AMP + L-Glutamyl-tRNA(Glu) + Diphosphate in the cytosol. Glutamyl-tRNA synthetase, encoded by k141_99_7.
- 5-Methylcytosine + H2O + H+ => Ammonium + Thymine in the cytosol. 5-Methylcytosine aminohydrolase (EC 3.5.4.1), encoded by k141_1890_58.
- DITP(4-) + H2O => DIMP C10H12N4O7P + Diphosphate + H+ in the cytosol. Nucleoside triphosphate pyrophosphorylase (ditp), encoded by k141_772_63.
- H2O + XTP => Diphosphate + Xanthosine 5'-phosphate + H+ in the cytosol. Nucleoside triphosphate pyrophosphorylase (xtp), encoded by k141_772_63.
- DGTP + H2O => DGMP + Diphosphate + H+ in the cytosol. Nucleoside triphosphate pyrophosphorylase (dgtp), encoded by k141_772_63.
- GTP + H2O => GMP + Diphosphate + H+ in the cytosol. Nucleoside triphosphate pyrophosphorylase (gtp), encoded by k141_772_63.
- H2O + UTP => Diphosphate + UMP + H+ in the cytosol. Nucleoside triphosphate pyrophosphorylase (utp), encoded by k141_772_63.
- H2O + ITP => IMP + Diphosphate + H+ in the cytosol. Nucleoside triphosphate pyrophosphorylase (itp), encoded by k141_772_63.
- Adenosine + Phosphate <=> Adenine + Alpha-D-Ribose 1-phosphate in the cytosol. Purine-nucleoside phosphorylase (Adenosine), encoded by k141_343_167.
- Deoxyadenosine + Phosphate <=> 2-Deoxy-D-ribose 1-phosphate + Adenine in the cytosol. Purine-nucleoside phosphorylase (Deoxyadenosine), encoded by k141_343_167.
- Deoxyuridine + Phosphate <=> 2-Deoxy-D-ribose 1-phosphate + Uracil in the cytosol. Deoxyuridine phosphorylase, encoded by k141_343_167.
- Deoxyguanosine + Phosphate <=> 2-Deoxy-D-ribose 1-phosphate + Guanine in the cytosol. Purine-nucleoside phosphorylase (Deoxyguanosine), encoded by k141_343_167.
- Deoxyinosine + Phosphate <=> 2-Deoxy-D-ribose 1-phosphate + Hypoxanthine in the cytosol. Purine-nucleoside phosphorylase (Deoxyinosine), encoded by k141_343_167.
- Inosine + Phosphate <=> Hypoxanthine + Alpha-D-Ribose 1-phosphate in the cytosol. Purine-nucleoside phosphorylase (Inosine), encoded by k141_343_167.
- Phosphate + Xanthosine <=> Alpha-D-Ribose 1-phosphate + Xanthine in the cytosol. Purine-nucleoside phosphorylase (Xanthosine), encoded by k141_343_167.
- Guanosine + Phosphate => Guanine + Alpha-D-Ribose 1-phosphate in the cytosol. Purine-nucleoside phosphorylase (Guanosine), encoded by k141_343_167.
- ATP + Thymidine => ADP + DTMP + H+ in the cytosol. Thymidine kinase (ATP:thymidine), encoded by k141_1917_37.
- Cytidine + UTP => CMP + UDP + H+ in the cytosol. UTP cytidine 5'-phosphotransferase, encoded by k141_2151_6.
- DCTP + Uridine => DCDP + UMP + H+ in the cytosol. DCTP uridine 5'-phosphotransferase, encoded by k141_2151_6.
- Uridine + UTP => UDP + UMP + H+ in the cytosol. UTP uridine 5'-phosphotransferase, encoded by k141_2151_6.
- ATP + Uridine => ADP + UMP + H+ in the cytosol. Uridine kinase (ATP:Uridine), encoded by k141_2151_6.
- GTP + Uridine => GDP + UMP + H+ in the cytosol. Uridine kinase (GTP:Uridine), encoded by k141_2151_6.
- ITP + Uridine => IDP + UMP + H+ in the cytosol. Uridine kinase (ITP:Uridine), encoded by k141_2151_6.
- Cytidine + ITP => CMP + IDP + H+ in the cytosol. ITP cytidine 5'-phosphotransferase, encoded by k141_790_14.
- ATP + Deoxyuridine => ADP + DUMP + H+ in the cytosol. Deoxyuridine kinase (ATP:Deoxyuridine), encoded by k141_1917_37.
- DUMP + H2O => Deoxyuridine + Phosphate in the cytosol. 5'-nucleotidase (dUMP), encoded by k141_1917_37 or k141_938_9.

Genes: k141_196_32, k141_1185_31, k141_1004_63, k141_1425_29, k141_2151_6, k141_982_162, k141_1004_31, k141_1143_61, k141_1143_62, k141_1917_37, k141_343_167, k141_99_7, k141_1890_58, k141_938_9, k141_772_63, k141_790_14